# Pentose phosphate pathway - Pseudoalteromonas sp. SM9913
KEGG pathway psm00030
Organism: Pseudoalteromonas sp. SM9913 (Prokaryotes > Bacteria > other Gammaproteobacteria > Pseudoalteromonas)
The steps and any description are KEGG's general ones. This genome's genes are matched to them by orthology.
Class: Metabolism > Carbohydrate metabolism

Pentose phosphate pathway (Pentose phosphate cycle) (module M00004, complete in this genome)
1. beta-D-Glucose 6-phosphate => D-Glucono-1,5-lactone 6-phosphate. beta-D-Glucose 6-phosphate + NADP+ <=> D-Glucono-1,5-lactone 6-phosphate + NADPH + H+ (R02736, EC 1.1.1.363, 1.1.1.49). Catalysed by glucose-6-phosphate 1-dehydrogenase: zwf (PSM_A1887). Alternatively: beta-D-Glucose 6-phosphate + NAD+ <=> D-Glucono-1,5-lactone 6-phosphate + NADH + H+ (R10907, EC 1.1.1.363). Catalysed by glucose-6-phosphate 1-dehydrogenase: zwf.
2. D-Glucono-1,5-lactone 6-phosphate => 6-Phospho-D-gluconate. D-Glucono-1,5-lactone 6-phosphate + H2O <=> 6-Phospho-D-gluconate (R02035, EC 3.1.1.31). Catalysed by 6-phosphogluconolactonase: agaI (PSM_A1886).
3. 6-Phospho-D-gluconate => D-Ribulose 5-phosphate. 6-Phospho-D-gluconate + NADP+ <=> D-Ribulose 5-phosphate + CO2 + NADPH + H+ (R01528, EC 1.1.1.44). Catalysed by 6-phosphogluconate dehydrogenase: PSM_A1445. Alternatively: 6-Phospho-D-gluconate + NAD+ <=> D-Ribulose 5-phosphate + CO2 + NADH + H+ (R10221, EC 1.1.1.343). Catalysed by 6-phosphogluconate dehydrogenase: PSM_A1445.
4. D-Ribulose 5-phosphate <=> D-Xylulose 5-phosphate (R01529, EC 5.1.3.1). Catalysed by ribulose-phosphate 3-epimerase: rpe (PSM_A0316).
5. From the product of step 3: D-Ribulose 5-phosphate <=> D-Ribose 5-phosphate. D-Ribose 5-phosphate <=> D-Ribulose 5-phosphate (R01056, EC 5.3.1.6). Catalysed by ribose 5-phosphate isomerase A: rpiA (PSM_A2396).
6. D-Ribose 5-phosphate + D-Xylulose 5-phosphate <=> Sedoheptulose 7-phosphate + D-Glyceraldehyde 3-phosphate. Sedoheptulose 7-phosphate + D-Glyceraldehyde 3-phosphate <=> D-Ribose 5-phosphate + D-Xylulose 5-phosphate (R01641, EC 2.2.1.1). Catalysed by transketolase: tktA (PSM_A2392).
7. Sedoheptulose 7-phosphate + D-Glyceraldehyde 3-phosphate <=> D-Erythrose 4-phosphate + D-Fructose 6-phosphate (R08575, EC 2.2.1.2). Catalysed by transaldolase: talB (PSM_A2539).
8. D-Erythrose 4-phosphate + D-Xylulose 5-phosphate <=> D-Fructose 6-phosphate + D-Glyceraldehyde 3-phosphate. D-Fructose 6-phosphate + D-Glyceraldehyde 3-phosphate <=> D-Erythrose 4-phosphate + D-Xylulose 5-phosphate (R01067, EC 2.2.1.1). Catalysed by transketolase: tktA.
9. D-Fructose 6-phosphate <=> alpha-D-Glucose 6-phosphate. alpha-D-Glucose 6-phosphate <=> D-Fructose 6-phosphate (R13199, EC 5.3.1.9). Catalysed by glucose-6-phosphate isomerase: pgi (PSM_A1888).
10. alpha-D-Glucose 6-phosphate <=> beta-D-Glucose 6-phosphate (R02739, EC 5.3.1.9). Catalysed by glucose-6-phosphate isomerase: pgi.

Entner-Doudoroff pathway, glucose-6P => glyceraldehyde-3P + pyruvate (module M00008, complete in this genome)
1. beta-D-Glucose 6-phosphate => D-Glucono-1,5-lactone 6-phosphate. Reaction R02736 (zwf), as in step 1 of module M00004.
2. D-Glucono-1,5-lactone 6-phosphate => 6-Phospho-D-gluconate. Reaction R02035 (agaI), as in step 2 of module M00004.
3. 6-Phospho-D-gluconate => 2-Dehydro-3-deoxy-6-phospho-D-gluconate. 6-Phospho-D-gluconate <=> 2-Dehydro-3-deoxy-6-phospho-D-gluconate + H2O (R02036, EC 4.2.1.12). Catalysed by phosphogluconate dehydratase: edd (PSM_A1394).
4. 2-Dehydro-3-deoxy-6-phospho-D-gluconate <=> D-Glyceraldehyde 3-phosphate + Pyruvate (R05605, EC 4.1.2.14). Catalysed by 2-dehydro-3-deoxyphosphogluconate aldolase / (4S)-4-hydroxy-2-oxoglutarate aldolase: eda (PSM_A1395).

Formaldehyde assimilation, ribulose monophosphate pathway (module M00345, partly present)
1. D-Ribulose 5-phosphate + Formaldehyde <=> D-arabino-Hex-3-ulose 6-phosphate. Reaction R05338. No gene is listed for this step.
2. D-arabino-Hex-3-ulose 6-phosphate <=> D-Fructose 6-phosphate. Reaction R05339. No gene is listed for this step.
3. D-Fructose 6-phosphate => D-Fructose 1,6-bisphosphate. ATP + D-Fructose 6-phosphate <=> ADP + D-Fructose 1,6-bisphosphate (R00756, EC 2.7.1.11). Catalysed by 6-phosphofructokinase 1: PSM_A1533.
4. D-Fructose 1,6-bisphosphate <=> D-Glyceraldehyde 3-phosphate. D-Fructose 1,6-bisphosphate <=> Glycerone phosphate + D-Glyceraldehyde 3-phosphate (R01068, EC 4.1.2.13). Catalysed by fructose-bisphosphate aldolase, class II: fbaA (PSM_A2465).

Further reactions
D-Ribose 5-phosphate <=> 5-Phospho-alpha-D-ribose 1-diphosphate. ATP + D-Ribose 5-phosphate <=> AMP + 5-Phospho-alpha-D-ribose 1-diphosphate (R01049, EC 2.7.6.1). Catalysed by ribose-phosphate pyrophosphokinase: prs (PSM_A1974).
D-Fructose 1,6-bisphosphate => D-Fructose 6-phosphate. D-Fructose 1,6-bisphosphate + H2O <=> D-Fructose 6-phosphate + Orthophosphate (R00762, EC 3.1.3.11). Catalysed by fructose-1,6-bisphosphatase I: fbp (PSM_A0355).
alpha-D-Glucose 6-phosphate <=> beta-D-Fructose 6-phosphate (R02740, EC 5.3.1.9). Catalysed by glucose-6-phosphate isomerase: pgi.
alpha-D-Ribose 1-phosphate <=> D-Ribose 5-phosphate (R01057, EC 5.4.2.2, 5.4.2.7). Catalysed by phosphoglucomutase: pgm (PSM_A1607); phosphopentomutase: deoB (PSM_B0086).
2-Deoxy-D-ribose 1-phosphate <=> 2-Deoxy-D-ribose 5-phosphate (R02749, EC 5.4.2.7). Catalysed by phosphopentomutase: deoB.
2-Deoxy-D-ribose 5-phosphate <=> D-Glyceraldehyde 3-phosphate. 2-Deoxy-D-ribose 5-phosphate <=> D-Glyceraldehyde 3-phosphate + Acetaldehyde (R01066, EC 4.1.2.4). Catalysed by deoxyribose-phosphate aldolase: PSM_A0227.

Modules complete in this genome
Pentose phosphate pathway (Pentose phosphate cycle) (M00004)
PRPP biosynthesis, ribose-5P => PRPP (M00005)
Pentose phosphate pathway, oxidative phase, glucose-6P => ribulose-5P (M00006)
Pentose phosphate pathway, non-oxidative phase, fructose-6P => ribose-5P (M00007)
Entner-Doudoroff pathway, glucose-6P => glyceraldehyde-3P + pyruvate (M00008)
